Gut microbiome atlas model msp_0651: Pantothenate and CoA biosynthesis
Organism: Prevotella sp. Marseille-P4119 (metagenomic species pangenome msp_0651)
12 reactions.
The model file names no subsystems; reactions are grouped by the subsystem or pathway that their identifiers have in BiGG, VMH, KEGG or MetaCyc, so a group may be only a fragment of its pathway.

1. 2-Acetolactate pyruvate-lyase (carboxylating) (rxn00003), EC 2.2.1.6, 4.1.3.18
   2 Pyruvate + H+ => CO2 + ALCTT  (cytosol)

2. 2,3-Dihydroxy-3-methylbutanoate:NADP+ oxidoreductase (isomerizing) (rxn02186), EC 1.1.1.86
   NADPH + H+ + ALCTT => NADP + 2,3-Dihydroxy-isovalerate  (cytosol)

3. 2,3-Dihydroxy-3-methylbutanoate hydro-lyase (rxn00898), EC 4.2.1.9
   2,3-Dihydroxy-isovalerate => H2O + 3-Methyl-2-oxobutanoate  (cytosol)

4. 5,10-Methylenetetrahydrofolate:3-methyl-2-oxobutanoate (rxn00912), EC 2.1.2.11
   H2O + 3-Methyl-2-oxobutanoate + 5-10-Methylenetetrahydrofolate <=> Tetrahydrofolate + 2-Dehydropantoate  (cytosol)

5. ATP:pantothenate 4'-phosphotransferase (rxn02128), EC 2.7.1.33, 2.7.1.34
   ATP + Pantetheine => ADP + Phosphopantetheine  (cytosol)

6. ATP:pantetheine-4'-phosphate adenylyltransferase (rxn02175), EC 2.7.7.3
   ATP + Phosphopantetheine <=> PPi + Dephospho-CoA  (cytosol)

7. ATP:dephospho-CoA 3'-phosphotransferase (rxn00100), EC 2.7.1.24
   ATP + Dephospho-CoA => ADP + CoA  (cytosol)

8. Dephospho-CoA nucleotidohydrolase (rxn02176), EC 3.6.1.9
   H2O + Dephospho-CoA => AMP + Phosphopantetheine  (cytosol)

9. ATP:pantothenate 4'-phosphotransferase (rxn03047), EC 2.7.1.33
   ATP + N-Pantothenoylcysteine <=> ADP + (R)-4'-Phosphopantothenoyl-L-cysteine  (cytosol)

10. N-[(R)-4'-Phosphopantothenoyl]-L-cysteine carboxy-lyase (rxn02341), EC 4.1.1.36
   H+ + (R)-4'-Phosphopantothenoyl-L-cysteine => CO2 + Phosphopantetheine  (cytosol)

11. ATP:pantothenate 4'-phosphotransferase (rxn12510), EC 2.7.1.33
   ATP + PAN => ADP + 4-phosphopantothenate  (cytosol)

12. phosphopantothenate-cysteine ligase (rxn09177), EC 6.3.2.5
   CTP + L-Cysteine + 4-phosphopantothenate => PPi + CMP + (R)-4'-Phosphopantothenoyl-L-cysteine  (cytosol)